One subsystem of Metabolic_model_2008_MOPS_acetate_lb1000_GPR (medeirosfilho1/Integration-paeruginosa), a genome-scale metabolic model of Pseudomonas aeruginosa PAO1: 20 reactions and 26 genes.
The model file names no subsystems; reactions are grouped by the subsystem or pathway that their identifiers have in BiGG, VMH, KEGG or MetaCyc, so a group may be only a fragment of its pathway.

reaction | equation | compartment | EC | gene rule | PMID
adenylosuccinate lyase | (S)-2-[5-Amino-1-(5-phospho-D-ribosyl)imidazole-4-carboxamido]succinate <-> 5-Amino-1-(5-Phospho-D-ribosyl)imidazole-4-carboxamide + Fumarate | cytosol | 4.3.2.2 | purB [PA2629] | -
phosphoribosylaminoimidazolecarboxamide formyltransferase | 10-Formyltetrahydrofolate + 5-Amino-1-(5-Phospho-D-ribosyl)imidazole-4-carboxamide <-> 5-Formamido-1-(5-phospho-D-ribosyl)imidazole-4-carboxamide + 5,6,7,8-Tetrahydrofolate | cytosol | 2.1.2.3 | purH [PA4854] | -
IMP cyclohydrolase | H2O + IMP <-> 5-Formamido-1-(5-phospho-D-ribosyl)imidazole-4-carboxamide | cytosol | 2.1.2.3, 3.5.4.10 | purH [PA4854] | -
adenylsuccinate lyase | N6-(1,2-Dicarboxyethyl)-AMP <-> AMP + Fumarate | cytosol | 4.3.2.2 | purB [PA2629] or PA3516 or PA3517 | -
adenylosuccinate synthetase | L-Aspartate + GTP + IMP -> N6-(1,2-Dicarboxyethyl)-AMP + GDP + 2 H+ + Phosphate | cytosol | 6.3.4.4 | purA [PA4938] | -
phosphoribosylaminoimidazole carboxylase (mutase rxn) | 5-amino-1-(5-phospho-D-ribosyl)imidazole-4-carboxylate <-> 5-phosphoribosyl-5-carboxyaminoimidazole | cytosol | 5.4.99.18 | purE [PA5426] | -
aspartate carbamoyltransferase | L-Aspartate + Carbamoyl phosphate -> N-Carbamoyl-L-aspartate + H+ + Phosphate | cytosol | 2.1.3.2 | pyrB [PA0402] | -
dihydroorotase | (S)-Dihydroorotate + H2O <-> N-Carbamoyl-L-aspartate + H+ | cytosol | 3.5.2.3 | pyrC [PA3527] | -
CTP synthase (glutamine) | ATP + L-Glutamine + H2O + UTP -> ADP + CTP + L-Glutamate + 2 H+ + Phosphate | cytosol | 6.3.4.2 | pyrG [PA3637] | -
dihydoorotic acid dehydrogenase (quinone8) | (S)-Dihydroorotate + Ubiquinone-8 -> Orotate + Ubiquinol-8 | cytosol | - | pyrD [PA3050] | -
orotate phosphoribosyltransferase | Orotidine 5'-phosphate + Diphosphate <-> Orotate + 5-Phospho-alpha-D-ribose 1-diphosphate | cytosol | 2.4.2.10 | pyrE [PA5331] | -
glutamine phosphoribosyldiphosphate amidotransferase | L-Glutamine + H2O + 5-Phospho-alpha-D-ribose 1-diphosphate -> L-Glutamate + Diphosphate + 5-Phospho-beta-D-ribosylamine | cytosol | 2.4.2.14 | purF [PA3108] | -
phosphoribosylglycinamide synthase | ATP + Glycine + 5-Phospho-beta-D-ribosylamine <-> ADP + N1-(5-Phospho-D-ribosyl)glycinamide + H+ + Phosphate | cytosol | 6.3.4.13 | purD [PA4855] | -
Phosphoribosylglycinamide formyltransferase 2 | ATP + Formate + N1-(5-Phospho-D-ribosyl)glycinamide -> ADP + N2-Formyl-N1-(5-phospho-D-ribosyl)glycinamide + H+ + Phosphate | cytosol | 2.1.2, 2.1.2.- | ackA [PA0836] or purT [PA3751] | -
phosphoribosylformylglycinamidine synthase | ATP + N2-Formyl-N1-(5-phospho-D-ribosyl)glycinamide + L-Glutamine + H2O -> ADP + 2-(Formamido)-N1-(5-phospho-D-ribosyl)acetamidine + L-Glutamate + 2 H+ + Phosphate | cytosol | 6.3.5.3 | purL [PA3763] | -
phosphoribosylaminoimidazole synthetase | ATP + 2-(Formamido)-N1-(5-phospho-D-ribosyl)acetamidine -> ADP + 5-amino-1-(5-phospho-D-ribosyl)imidazole + H+ + Phosphate | cytosol | 6.3.3.1 | purM [PA0945] | -
IMP dehydrogenase | H2O + IMP + Nicotinamide adenine dinucleotide -> H+ + Nicotinamide adenine dinucleotide - reduced + Xanthosine 5'-phosphate | cytosol | 1.1.1.205 | guaB [PA3770] | -
GMP synthase (glutamine-hydrolysing) | ATP + L-Glutamine + H2O + Xanthosine 5'-phosphate -> AMP + L-Glutamate + GMP + 2 H+ + Diphosphate | cytosol | 6.3.5.2 | PA1742 or guaA [PA3769] | -
orotidine-5'-phosphate decarboxylase | H+ + Orotidine 5'-phosphate -> CO2 + UMP | cytosol | 4.1.1.23 | pyrF [PA2876] | -
yUMP synthetase | alpha-D-Ribose 5-phosphate + Uracil <-> H2O + Pseudouridine 5'-phosphate | cytosol | - | rluC [PA2975] or truA [PA3114] or rluA [PA3246] or rluD [PA4544] or truB [PA4742] | -

Subsystem: Purine and Pyrimidine Biosynthesis